Chloroalkane and chloroalkene degradation in Streptococcus thermophilus (strain ATCC BAA-250 / LMG 18311)
Subsystem of Path2Models BMID000000141855, a genome-scale metabolic model of Streptococcus thermophilus (strain ATCC BAA-250 / LMG 18311). It holds 2 reactions and 5 genes.
The model assigns no subsystems; reactions are grouped by the KEGG pathway of their KEGG reaction, so a group may be only a fragment of its pathway. Arrows are two-way because the pipeline did not curate directions.

reaction | equation | compartment | EC | gene rule | PMID
trans-3-Chloro-2-propene-1-ol:NAD+ oxidoreductase | H(+) + NADH(2-) + trans-3-Chloroallyl aldehyde ⇌ 3-chloroprop-2-en-1-ol + NAD(+) | intracellular | 1.1.1.1 | stu0882 or stu0936 or stu1881 or stu1882 or stu1884 | -
cis-3-chloro-2-propene-1-ol:NAD+ oxidoreductase | H(+) + NADH(2-) + cis-3-Chloroallyl aldehyde ⇌ cis-3-chloroprop-2-en-1-ol + NAD(+) | intracellular | 1.1.1.1 | stu0882 or stu0936 or stu1881 or stu1882 or stu1884 | -